Salinibacter ruber DSM 13855 SEED model (ModelSEED/ProjectNotebooks): Glycine cleavage system
Organism: Salinibacter ruber DSM 13855
3 reactions and 4 genes.

1. S-aminomethyldihydrolipoylprotein:(6S)-tetrahydrofolate, EC 2.1.2.10
   Tetrahydrofolate + S-Aminomethyldihydrolipoylprotein → NH3 + 5-10-Methylenetetrahydrofolate + Dihydrolipolprotein  (cytosol)
   Genes: peg.1527 and peg.1962

2. dihydrolipoylprotein:NAD+ oxidoreductase, EC 1.8.1.4
   NAD + Dihydrolipolprotein ⇌ NADH + H+ + Lipoylprotein  (cytosol)
   Genes: (peg.1175 and peg.1962) or (peg.1962) or (peg.2263)

3. glycine:lipoylprotein oxidoreductase (decarboxylating and, EC 1.4.4.2
   Glycine + H+ + Lipoylprotein → CO2 + S-Aminomethyldihydrolipoylprotein  (cytosol)
   Genes: peg.1175